Biotin metabolism in an organism or community that the file does not name
Subsystem of Psychrobacter_sp_S40_bc35_testmultiplegenomes (TheMEMOLab/SalmonMicrobialGenomeAtlas_SMGA), a genome-scale metabolic model of an organism or community that the file does not name. It holds 5 reactions and 6 genes.
The model file names no subsystems; reactions are grouped by the subsystem or pathway that their identifiers have in BiGG, VMH, KEGG or MetaCyc, so a group may be only a fragment of its pathway.

- ATP + Biotin => Diphosphate + Biotinyl 5 AMP in the cytosol. biotin CoA ligase AMP forming (EC 6.2.1.11, 6.3.4.10, 6.3.4.11), encoded by Psychrobacter_sp._S40_bc35__testmultiplegenomes.RAST.CDS.1473 or Psychrobacter_sp._S40_bc35__testmultiplegenomes.RAST.CDS.1474.
- Biotinyl 5 AMP + Apocarboxylase (Lys residue) <=> H+ + AMP + Holocarboxylase (biotin covalent bound to Lys residue of apoC) in the cytosol. Biotinyl 5 AMP apo carboxylase ligase AMP forming (EC 6.3.4.10, 6.3.4.11, 6.3.4.15), encoded by Psychrobacter_sp._S40_bc35__testmultiplegenomes.RAST.CDS.1473 or Psychrobacter_sp._S40_bc35__testmultiplegenomes.RAST.CDS.1474.
- H+ + L-Alanine + Pimeloyl-CoA => CO2 + CoA + 8-Amino-7-oxononanoate in the cytosol. 6 Carboxyhexanoyl CoA L alanine C carboxyhexanoyltransferase decarboxylating (EC 2.3.1.47), encoded by Psychrobacter_sp._S40_bc35__testmultiplegenomes.RAST.CDS.955.
- S-Adenosyl-L-methionine + 8-Amino-7-oxononanoate <=> S-Adenosyl-4-methylthio-2-oxobutanoate + 7,8-Diaminononanoate in the cytosol. S Adenosyl L methionine 8 amino 7 oxononanoate aminotransferase (EC 2.6.1.62), encoded by Psychrobacter_sp._S40_bc35__testmultiplegenomes.RAST.CDS.1495 or Psychrobacter_sp._S40_bc35__testmultiplegenomes.RAST.CDS.1494.
- ATP + CO2 + 7,8-Diaminononanoate => 3 H+ + ADP + Phosphate + Dethiobiotin in the cytosol. 7 8 Diaminononanoate carbon dioxide cyclo ligase (EC 6.3.3.3), encoded by Psychrobacter_sp._S40_bc35__testmultiplegenomes.RAST.CDS.1496.

Genes: Psychrobacter_sp._S40_bc35__testmultiplegenomes.RAST.CDS.1473, Psychrobacter_sp._S40_bc35__testmultiplegenomes.RAST.CDS.1474, Psychrobacter_sp._S40_bc35__testmultiplegenomes.RAST.CDS.1496, Psychrobacter_sp._S40_bc35__testmultiplegenomes.RAST.CDS.955, Psychrobacter_sp._S40_bc35__testmultiplegenomes.RAST.CDS.1495, Psychrobacter_sp._S40_bc35__testmultiplegenomes.RAST.CDS.1494